# Cardiolipin Biosynthesis CL(8:0/i-16:0/i-20:0/i-22:0) (SMP0438521)

Organism: Homo sapiens
Category: Metabolite Pathway / Metabolic

## Description
Cardiolipin (CL) is an important component of the inner mitochondrial membrane where it constitutes about 20% of the total lipid composition. It is essential for the optimal function of numerous enzymes that are involved in mitochondrial energy metabolism (Wikipedia). Cardiolipin biosynthesis occurs mainly in the mitochondria, but there also exists an alternative synthesis route for CDP-diacylglycerol that takes place in the endoplasmic reticulum. This second route may supplement this pathway. All membrane-localized enzymes are coloured dark green in the image. First, dihydroxyacetone phosphate (or glycerone phosphate) from glycolysis is used by the cytosolic enzyme glycerol-3-phosphate dehydrogenase [NAD(+)] to synthesize sn-glycerol 3-phosphate. Second, the mitochondrial outer membrane enzyme glycerol-3-phosphate acyltransferase esterifies an acyl-group to the sn-1 position of sn-glycerol 3-phosphate to form 1-acyl-sn-glycerol 3-phosphate (lysophosphatidic acid or LPA). Third, the enzyme 1-acyl-sn-glycerol-3-phosphate acyltransferase converts LPA into phosphatidic acid (PA or 1,2-diacyl-sn-glycerol 3-phosphate) by esterifying an acyl-group to the sn-2 position of the glycerol backbone. PA is then transferred to the inner mitochondrial membrane to continue cardiolipin synthesis. Fourth, magnesium-dependent phosphatidate cytidylyltransferase catalyzes the conversion of PA into CDP-diacylglycerol. Fifth, CDP-diacylglycerol--glycerol-3-phosphate 3-phosphatidyltransferase synthesizes phosphatidylglycerophosphate (PGP). Sixth, phosphatidylglycerophosphatase and protein-tyrosine phosphatase dephosphorylates PGP to form phosphatidylglycerol (PG). Last, cardiolipin synthase catalyzes the synthesis of cardiolipin by transferring a phosphatidyl group from a second CDP-diacylglycerol to PG. It requires a divalent metal cation cofactor.

## References
PMID 16678169, PMID 21173190, PMID 18238778, PMID 24549054, PMID 7772607, PMID 14702039, PMID 17974005